One subsystem of GCA_010120595.1 (dienerlab/2026_strain_course), a genome-scale metabolic model of an organism or community that the file does not name: 6 reactions and 3 genes.

1. diphosphate phosphohydrolase, EC 3.6.1.1
   H2O + PPi -> 2 Phosphate + H+  (cytosol)
   Genes: CP038020_1_835

2. Triphosphate phosphohydrolase, EC 3.6.1.1
   H2O + Triphosphate -> PPi + Phosphate + H+  (cytosol)
   Genes: CP038020_1_835

3. AMP:diphosphate phospho-D-ribosyltransferase, EC 2.4.2.8
   PRPP + Adenine -> PPi + H+ + AMP  (cytosol)
   Genes: CP038020_1_1754 or CP038020_1_422

4. GMP:diphosphate 5-phospho-alpha-D-ribosyltransferase, EC 2.4.2.8
   PRPP + Guanine -> PPi + H+ + GMP  (cytosol)
   Genes: CP038020_1_1754 or CP038020_1_422

5. 1-(5'-Phosphoribosyl)-5-amino-4-imidazolecarboxamide:pyrophosphate phosphoribosyltransferase, EC 2.4.2.7
   PRPP + 5-Amino-4-imidazolecarboxyamide -> PPi + H+ + AICAR  (cytosol)
   Genes: CP038020_1_1754

6. adenine phosphoribosyltransferase, EC 2.4.2.7
   PPi + H+ + AICAR <-> PRPP + C04051  (cytosol)
   Genes: CP038020_1_1754

Subsystem: (aminomethyl)phosphonate degradation